biotin biosynthesis I in Blautia hansenii
Subsystem of 1322.0 (lanl/friendlyNets), a genome-scale metabolic model of Blautia hansenii. It holds 10 reactions and 3 genes.
The model file names no subsystems; reactions are grouped by the subsystem or pathway that their identifiers have in BiGG, VMH, KEGG or MetaCyc, so a group may be only a fragment of its pathway.

1. rxn41452_c0, EC 2.1.1.197
   S-Adenosyl-L-methionine + Malonyl-acyl-carrierprotein- => S-Adenosyl-homocysteine + Malonyl-acp-methyl-ester  (cytosol)

2. 3-oxo-glutaryl-[acp] methyl ester synthase (rxn47768_c0)
   Malonyl-acp-methyl-ester + Malonyl-acyl-carrierprotein- <=> CO2 + ACP + 3-Ketoglutaryl-ACP-methyl-ester  (cytosol)
   Genes: WP_270386641.1

3. 3-oxo-glutaryl-[acp] methyl ester reductase (rxn21857_c0), EC 1.1.1.100
   3-Ketoglutaryl-ACP-methyl-ester + NADPH + H+ <=> 3-Hydroxyglutaryl-ACP-methyl-ester + NADP  (cytosol)
   Genes: WP_270386640.1

4. RXN-11477 (rxn21858_c0), EC 4.2.1.59
   3-Hydroxyglutaryl-ACP-methyl-ester => Enoylglutaryl-ACP-methyl-esters + H2O  (cytosol)
   Genes: WP_270387187.1

5. RXN-11478 (rxn21859_c0), EC 1.3.1.10
   NADPH + H+ + Enoylglutaryl-ACP-methyl-esters => Glutaryl-ACP-methyl-esters + NADP  (cytosol)

6. RXN-11479 (rxn21860_c0), EC 2.3.1.41
   Malonyl-acyl-carrierprotein- + Glutaryl-ACP-methyl-esters => CO2 + ACP + 3-Ketopimeloyl-ACP-methyl-esters  (cytosol)

7. 3-oxo-pimeloyl-[acp] methyl ester reductase (rxn21861_c0), EC 1.1.1.100
   3-Ketopimeloyl-ACP-methyl-esters + NADPH + H+ <=> NADP + 3-hydroxypimeloyl-ACP-methyl-esters  (cytosol)
   Genes: WP_270386640.1

8. RXN-11481 (rxn21862_c0), EC 4.2.1.59
   3-hydroxypimeloyl-ACP-methyl-esters => Enoylpimeloyl-ACP-methyl-esters + H2O  (cytosol)
   Genes: WP_270387187.1

9. RXN-11482 (rxn21863_c0), EC 1.3.1.10
   NADPH + H+ + Enoylpimeloyl-ACP-methyl-esters => NADP + O-[S-(6-methoxycarbonylhexanoyl)pantetheine-4'-phosphoryl]-L-serine(1-) residue  (cytosol)

10. biotin synthase (rxn17731_c0), EC 2.8.1.6
   2 S-Adenosyl-L-methionine + L-Cysteine + Dethiobiotin => L-Alanine + 2 L-Methionine + BIOT + 2 5'-Deoxyadenosine  (cytosol)